Methane metabolism in Listeria monocytogenes L312
Subsystem of Path2Models BMID000000142215, a genome-scale metabolic model of Listeria monocytogenes L312. It holds 21 reactions and 39 genes.
The model assigns no subsystems; reactions are grouped by the KEGG pathway of their KEGG reaction, so a group may be only a fragment of its pathway. Arrows are two-way because the pipeline did not curate directions.

1. D-fructose-1,6-bisphosphate D-glyceraldehyde-3-phosphate-lyase (glycerone-phosphate-forming), EC 4.1.2.13
   D-fructofuranose 1,6-bisphosphate(4-) ⇌ D-glyceraldehyde 3-phosphate + glycerone phosphate  (intracellular)
   Genes: LMOL312_0358 or LMOL312_2150 or LMOL312_2151 or LMOL312_2515
   KEGG R01068, R01070

2. ATP:glycerone phosphotransferase, EC 2.7.1.29
   H(+) + ADP + glycerone phosphate ⇌ ATP + glycerone  (intracellular)
   Genes: LMOL312_0345 or LMOL312_0346 or LMOL312_2660 or LMOL312_2661
   KEGG R01011

3. ATP:D-fructose-6-phosphate 1-phosphotransferase, EC 2.7.1.11
   H(+) + D-fructofuranose 1,6-bisphosphate(4-) + ADP ⇌ ATP + beta-D-fructofuranose 6-phosphate(2-)  (intracellular)
   Genes: LMOL312_1571 or LMOL312_0830
   KEGG R00756, R04779

4. D-Fructose-1,6-bisphosphate 1-phosphohydrolase, EC 3.1.3.11
   H2O + D-fructofuranose 1,6-bisphosphate(4-) ⇌ beta-D-fructofuranose 6-phosphate(2-) + phosphate  (intracellular)
   Genes: LMOL312_0830 or LMOL312_1571
   KEGG R00762, R04780

5. 3-Phosphoserine:2-oxoglutarate aminotransferase, EC 2.6.1.52
   2-oxoglutarate + O-phospho-L-serine ⇌ 3-phospho-hydroxypyruvate + L-glutamate  (intracellular)
   Genes: LMOL312_2790
   KEGG R04173

6. 3-Phospho-D-glycerate:NAD+ 2-oxidoreductase, EC 1.1.1.95
   H(+) + NADH(2-) + 3-phospho-hydroxypyruvate ⇌ 3-phospho-D-glycerate + NAD(+)  (intracellular)
   Genes: LMOL312_2789
   KEGG R01513

7. 2-Phospho-D-glycerate 2,3-phosphomutase, EC 5.4.2.1, 5.4.2.4
   3-phospho-D-glycerate ⇌ 2-phospho-D-glycerate  (intracellular)
   Genes: LMOL312_0273 or LMOL312_0521 or LMOL312_0564 or LMOL312_0565 or LMOL312_0909 or LMOL312_1238 or LMOL312_2224 or LMOL312_2416
   KEGG R01518

8. 2-phospho-D-glycerate hydro-lyase (phosphoenolpyruvate-forming), EC 4.2.1.11
   H2O + phosphoenolpyruvate ⇌ 2-phospho-D-glycerate  (intracellular)
   Genes: LMOL312_2415
   KEGG R00658

9. Formate:NAD+ oxidoreductase, EC 1.2.1.2
   formate + NAD(+) ⇌ NADH(2-) + CO(2)  (intracellular)
   Genes: LMOL312_2545
   KEGG R00519

10. pyruvate:ferredoxin 2-oxidoreductase (CoA-acetylating), EC 1.2.7.-, 1.2.7.1
   H(+) + CO(2) + reduced ferredoxin + acetyl-CoA(4-) ⇌ CoA + oxidized ferredoxin + pyruvate  (intracellular)
   Genes: LMOL312_1053 or LMOL312_1054 or LMOL312_1055 or LMOL312_1056 or LMOL312_1367 or LMOL312_1404 or LMOL312_1927 or LMOL312_0829
   KEGG R01196

11. ATP:pyruvate,water phosphotransferase, EC 2.7.9.2
   H2O + pyruvate + ATP ⇌ 2 H(+) + AMP + phosphoenolpyruvate + phosphate  (intracellular)
   Genes: LMOL312_0421 or LMOL312_1570
   KEGG R00199

12. formate:NADP+ oxidoreductase, EC 1.2.1.2, 1.2.1.43
   formate + NADP(+) ⇌ CO(2) + NADPH  (intracellular)
   Genes: LMOL312_2545
   KEGG R00134

13. methanol:NAD+ oxidoreductase, EC 1.1.1.244
   H(+) + NADH(2-) + formaldehyde ⇌ methanol + NAD(+)  (intracellular)
   Genes: LMOL312_2753
   KEGG R00605

14. Methanol:oxygen oxidereductase, EC 1.1.3.13
   hydrogen peroxide + formaldehyde ⇌ methanol + dioxygen  (intracellular)
   Genes: LMOL312_2753
   KEGG R00608

15. methanol:ferricytochrome-c oxidoreductase, EC 1.1.2.7
   2 H(+) + 2 ferrocytochrome c + formaldehyde ⇌ methanol + 2 ferricytochrome c  (intracellular)
   Genes: LMOL312_2753
   KEGG R01146

16. acetyl-CoA:phosphate acetyltransferase, EC 2.3.1.8
   CoA + acetyl phosphate(2-) ⇌ acetyl-CoA(4-) + phosphate  (intracellular)
   Genes: LMOL312_2117
   KEGG R00230

17. Acetate:CoA ligase (AMP-forming), EC 6.2.1.1
   diphosphate(3-) + AMP + acetyl-CoA(4-) ⇌ CoA + acetate + ATP  (intracellular)
   Genes: LMOL312_2687
   KEGG R00235

18. ATP:acetate phosphotransferase, EC 2.7.2.1, 2.7.2.15
   acetyl phosphate(2-) + ADP ⇌ acetate + ATP  (intracellular)
   Genes: LMOL312_1155 or LMOL312_1581
   KEGG R00315

19. 5,10-Methylenetetrahydrofolate:glycine hydroxymethyltransferase, EC 2.1.2.1
   (6R)-5,10-methylenetetrahydrofolate + H2O + glycine ⇌ L-serine + (6S)-5,6,7,8-tetrahydrofolate  (intracellular)
   Genes: LMOL312_2499 or LMOL312_1344
   KEGG R00945

20. 5,10-methylenetetrahydromethanopterin:glycine hydroxymethyltransferase, EC 2.1.2.-, 2.1.2.1
   H2O + glycine + 5,10-methylenetetrahydromethanopterin(3-) ⇌ L-serine + 5,6,7,8-tetrahydromethanopterin(3-)  (intracellular)
   Genes: LMOL312_2499
   KEGG R09099

21. L-Serine:glyoxylate aminotransferase, EC 2.6.1.45
   L-serine + glyoxylate ⇌ glycine + 3-hydroxypyruvate  (intracellular)
   Genes: LMOL312_2499
   KEGG R00588